CL_bin_8_pep (JianfengLiu1/Biohydrogen_GEMs_iMeta): Lipid Metabolism
Organism: an organism or community that the file does not name
3 reactions and 2 genes.
The model file names no subsystems; reactions are grouped by the subsystem or pathway that their identifiers have in BiGG, VMH, KEGG or MetaCyc, so a group may be only a fragment of its pathway.

1. 2-methylpropanoyl-CoA enzyme N6-dihydrolipoyllysine (AT_MBD2)
   Dihydrolipoamide + Isobutyryl-CoA <-> S-(2-Methylpropanoyl)-dihydrolipoamide + CoA + H+  (cytosol)
   Genes: CL_bin_8_GM001118

2. BKDA2
   3-Methyl-2-oxobutanoate + Lipoamide -> S-(2-Methylpropanoyl)-dihydrolipoamide + CO2  (cytosol)

3. NAD diphosphatase, peroxisomal (NADDPp_1)
   H2O + NAD+ <-> AMP + NMN + 2 H+  (cytosol)
   Genes: CL_bin_8_GM001187

Genes: CL_bin_8_GM001118, CL_bin_8_GM001187